Model Exported from COBRA Toolbox (hongzhonglu/yeast_GEM_multi_omics_analysis): Valine, leucine and isoleucine metabolism
Organism: Saccharomyces cerevisiae S288C
23 reactions and 12 genes.

- 2-oxobutanoate + H+ + pyruvate => (S)-2-acetyl-2-hydroxybutanoate + CO2 in the cytoplasm. 2-aceto-2-hydroxybutanoate synthase, encoded by (ILV6 [YCL009C] and ILV2 [YMR108W]) or ILV2 [YMR108W].
- (S)-2-acetyl-2-hydroxybutanoate + H+ + NADPH => (2R,3R)-2,3-dihydroxy-3-methylpentanoate + NADP(+) in the cytoplasm. ketol-acid reductoisomerase (2-aceto-2-hydroxybutanoate), encoded by ILV5 [YLR355C].
- (2R,3R)-2,3-dihydroxy-3-methylpentanoate => (S)-3-methyl-2-oxopentanoate + H2O in the cytoplasm. dihydroxy-acid dehydratase (2,3-dihydroxy-3-methylpentanoate), encoded by ILV3 [YJR016C].
- 2-oxoglutarate + L-isoleucine <=> (S)-3-methyl-2-oxopentanoate + L-glutamate in the cytoplasm. isoleucine transaminase, encoded by BAT1 [YHR208W].
- 2-oxoglutarate + L-leucine <=> 4-methyl-2-oxopentanoate + L-glutamate in the cytoplasm. leucine transaminase, encoded by BAT1 [YHR208W].
- 2-oxoglutarate + L-valine <=> 3-methyl-2-oxobutanoate + L-glutamate in the cytoplasm. valine transaminase, mitochondiral, encoded by BAT1 [YHR208W].
- 3-methyl-2-oxobutanoate + acetyl-CoA + H2O => 2-isopropylmalate + CoA + H+ in the cytoplasm. 2-isopropylmalate synthase, encoded by LEU4 [YNL104C].
- (2S)-2-isopropyl-3-oxosuccinate + H+ => 4-methyl-2-oxopentanoate + CO2 in the cytoplasm. 2-oxo-4-methyl-3-carboxypentanoate decarboxylation, no gene assigned.
- (2R,3S)-3-isopropylmalate <=> 2-isopropylmaleic acid + H2O in the cytoplasm. 3-isopropylmalate dehydratase, encoded by LEU1 [YGL009C].
- 2-isopropylmaleic acid + H2O <=> 2-isopropylmalate in the cytoplasm. 2-isopropylmalate hydratase, encoded by LEU1 [YGL009C].
- (2R,3S)-3-isopropylmalate + NAD => (2S)-2-isopropyl-3-oxosuccinate + H+ + NADH in the cytoplasm. 3-isopropylmalate dehydrogenase, encoded by LEU2 [YCL018W].
- (2S)-2-isopropyl-3-oxosuccinate + H+ => 4-methyl-2-oxopentanoate + CO2 in the cytoplasm. 2-oxo-4-methyl-3-carboxypentanoate decarboxylation, no gene assigned.
- 2-oxoglutarate + L-leucine <=> 4-methyl-2-oxopentanoate + L-glutamate in the cytoplasm. leucine transaminase, encoded by BAT2 [YJR148W].
- 2-oxoglutarate + L-isoleucine <=> (S)-3-methyl-2-oxopentanoate + L-glutamate in the cytoplasm. isoleucine transaminase, encoded by BAT2 [YJR148W].
- 2-oxoglutarate + L-valine <=> 3-methyl-2-oxobutanoate + L-glutamate in the cytoplasm. valine transaminase, encoded by BAT2 [YJR148W].
- 3-methyl-2-oxobutanoate + acetyl-CoA + H2O => 2-isopropylmalate + CoA + H+ in the cytoplasm. 2-isopropylmalate synthase, encoded by LEU4 [YNL104C] or LEU9 [YOR108W].
- H+ + 2 pyruvate => 2-acetyllactic acid + CO2 in the cytoplasm. acetolactate synthase, encoded by (ILV6 [YCL009C] and ILV2 [YMR108W]) or ILV2 [YMR108W].
- 2-acetyllactic acid + H+ + NADPH => (R)-2,3-dihydroxy-3-methylbutanoate + NADP(+) in the cytoplasm. acetohydroxy acid isomeroreductase, encoded by ILV5 [YLR355C].
- (R)-2,3-dihydroxy-3-methylbutanoate => 3-methyl-2-oxobutanoate + H2O in the cytoplasm. dihydroxy-acid dehydratase (2,3-dihydroxy-3-methylbutanoate), encoded by ILV3 [YJR016C].
- H2O + 3-hydroxy-2-methylpropanoyl-CoA => CoA + H+ + 3-hydroxy-2-methylpropanoate in the cytoplasm. 3-Hydroxy-2-methylpropanoyl-CoA hydrolase, encoded by EHD3 [YDR036C]. added after new annotation (PR #142) | rxnDirection curated (PR #227)
- H2O + NAD + (S)-Methylmalonate semialdehyde <=> 2 H+ + NADH + Methylmalonate in the cytoplasm. (S)-Methylmalonate semialdehyde:NAD+ oxidoreductase, encoded by HFD1 [YMR110C]. added after new annotation (PR #142)
- NAD + (2R,3S)-3-methylmalate => 2-oxobutanoate + CO2 + NADH in the cytoplasm. (2R,3S)-3-methylmalate:NAD+ oxidoreductase, no gene assigned. metabolites observed in metabolomics data (PR #156)
- H2O + 3-hydroxyisobutyryl-CoA <=> CoA + H+ + 3-hydroxyisobutyrate in the cytoplasm. (S)-3-hydroxyisobutyryl-CoA hydrolase, encoded by EHD3 [YDR036C]. New rxns from databases curation (PR #304)